manoli_sucrose (SBGlab/PROMICON): Purine and Pyrimidine Biosynthesis
Organism: Pseudomonas putida KT2440
22 reactions and 20 genes.
The model file names no subsystems; reactions are grouped by the subsystem or pathway that their identifiers have in BiGG, VMH, KEGG or MetaCyc, so a group may be only a fragment of its pathway.

1. adenylosuccinate synthase (ADSS), EC 6.3.4.4
   GTP + L_Aspartate + IMP -> 2 H + Phosphate + GDP + N6 1 2 Dicarboxyethyl AMP  (cytosol)
   Genes: PP_4889

2. adenylsuccinate lyase (ADSL1r), EC 4.3.2.2
   N6 1 2 Dicarboxyethyl AMP <-> AMP + Fumarate  (cytosol)
   Genes: PP_4016

3. adenylosuccinate lyase (ADSL2r), EC 4.3.2.2
   S 2 5 Amino 1 5 phospho D ribosyl imidazole 4 carboxamidosuccinate <-> Fumarate + 5 Amino 1 5 Phospho D ribosyl imidazole 4 carboxamide  (cytosol)
   Genes: PP_4016

4. phosphoribosylaminoimidazolecarboxamide formyltransferase (AICART), EC 2.1.2.3
   5 Amino 1 5 Phospho D ribosyl imidazole 4 carboxamide + 10_Formyltetrahydrofolate <-> 5 Formamido 1 5 phospho D ribosyl imidazole 4 carboxamide + 5 6 7 8 Tetrahydrofolate  (cytosol)
   Genes: PP_4822

5. IMP cyclohydrolase (IMPC), EC 2.1.2.3, 3.5.4.10
   H2O + IMP <-> 5 Formamido 1 5 phospho D ribosyl imidazole 4 carboxamide  (cytosol)
   Genes: PP_4822

6. phosphoribosylglycinamide formyltransferase (GARFT), EC 2.1.2.2
   10_Formyltetrahydrofolate + N1 5 Phospho D ribosyl glycinamide <-> H + 5 6 7 8 Tetrahydrofolate + N2 Formyl N1 5 phospho D ribosyl glycinamide  (cytosol)
   Genes: PP_1664

7. phosphoribosylformylglycinamidine synthase (PRFGS), EC 6.3.5.3
   ATP + H2O + L_Glutamine + N2 Formyl N1 5 phospho D ribosyl glycinamide -> ADP + H + Phosphate + L_Glutamate + 2 Formamido N1 5 phospho D ribosyl acetamidine  (cytosol)
   Genes: PP_1037

8. phosphoribosylaminoimidazole synthase (PRAIS), EC 6.3.3.1
   ATP + 2 Formamido N1 5 phospho D ribosyl acetamidine -> ADP + 2 H + Phosphate + 5 amino 1 5 phospho D ribosyl imidazole  (cytosol)
   Genes: PP_1665

9. phosphoribosylaminoimidazole carboxylase (AIRC2), EC 6.3.4.18
   ATP + Bicarbonate + 5 amino 1 5 phospho D ribosyl imidazole -> ADP + H + Phosphate + 5 phosphoribosyl 5 carboxyaminoimidazole  (cytosol)
   Genes: PP_5335

10. phosphoribosylaminoimidazole carboxylase mutase rxn (AIRC3), EC 5.4.99.18
   5 amino 1 5 phospho D ribosyl imidazole 4 carboxylate <-> 5 phosphoribosyl 5 carboxyaminoimidazole  (cytosol)
   Genes: PP_5336

11. Fumarate dependent DHORD (DHORDfum), EC 1.3.98.1
   Fumarate + S Dihydroorotate -> Succinate + Orotate  (cytosol)
   Genes: PP_2095

12. orotate phosphoribosyltransferase (ORPT), EC 2.4.2.10
   Diphosphate + Orotidine 5 phosphate <-> 5 Phospho alpha D ribose 1 diphosphate + Orotate  (cytosol)
   Genes: PP_5291

13. glutamine phosphoribosyldiphosphate amidotransferase (GLUPRT), EC 2.4.2.14
   H2O + L_Glutamine + 5 Phospho alpha D ribose 1 diphosphate -> Diphosphate + L_Glutamate + 5 Phospho beta D ribosylamine  (cytosol)
   Genes: PP_2000

14. aspartate carbamoyltransferase (ASPCT), EC 2.1.3.2
   L_Aspartate + Carbamoyl_phosphate -> H + Phosphate + N Carbamoyl L aspartate  (cytosol)
   Genes: PP_4998 and PP_4999

15. dihydroorotase (DHORTS), EC 3.5.2.3
   H2O + S Dihydroorotate <-> H + N Carbamoyl L aspartate  (cytosol)
   Genes: PP_1086

16. CTP synthase glutamine (CTPS2), EC 6.3.4.2
   ATP + H2O + L_Glutamine + UTP -> ADP + 2 H + Phosphate + L_Glutamate + CTP  (cytosol)
   Genes: PP_1610

17. dihydoorotic acid dehydrogenase quinone8 (DHORD2)
   Ubiquinone_8 + S Dihydroorotate -> Ubiquinol_8 + Orotate  (cytosol)
   Genes: PP_2095

18. GAR transformylase T (GART), EC 2.1.2, 2.1.2.-
   ATP + Formate + N1 5 Phospho D ribosyl glycinamide -> ADP + H + Phosphate + N2 Formyl N1 5 phospho D ribosyl glycinamide  (cytosol)
   Genes: PP_1457

19. IMP dehydrogenase (IMPD), EC 1.1.1.205
   H2O + NAD+ + IMP -> H + Nicotinamide adenine dinucleotide reduced + Xanthosine 5 phosphate  (cytosol)
   Genes: PP_1031

20. GMP synthase (GMPS2), EC 6.3.5.2
   ATP + H2O + L_Glutamine + Xanthosine 5 phosphate -> 2 H + AMP + Diphosphate + L_Glutamate + GMP  (cytosol)
   Genes: PP_1032

21. orotidine 5 phosphate decarboxylase (OMPDC), EC 4.1.1.23
   H + Orotidine 5 phosphate -> CO2 + UMP  (cytosol)
   Genes: PP_1815

22. phosphoribosylaminoimidazolesuccinocarboxamide synthase (PRASCSi), EC 6.3.2.6
   ATP + L_Aspartate + 5 amino 1 5 phospho D ribosyl imidazole 4 carboxylate -> ADP + H + Phosphate + S 2 5 Amino 1 5 phospho D ribosyl imidazole 4 carboxamidosuccinate  (cytosol)
   Genes: PP_1240